A KEGG organism pathway
Organism: Bacillus anthracis Sterne (Prokaryotes > Bacteria > Bacilli > Bacillus)
Derived from the reference map by orthology, which does not show that the pathway is active here.

[Reaction sequence 1]
Step 1: Chorismate <=> Isochorismate (R01717, EC 5.4.4.2). Catalysed by isochorismate synthase: BAS2205; menaquinone-specific isochorismate synthase: BAS4751.
Step 2: Isochorismate => 2-Succinyl-5-enolpyruvyl-6-hydroxy-3-cyclohexene-1-carboxylate. Isochorismate + 2-Oxoglutarate <=> 2-Succinyl-5-enolpyruvyl-6-hydroxy-3-cyclohexene-1-carboxylate + CO2 (R08165, EC 2.2.1.9). Catalysed by 2-succinyl-5-enolpyruvyl-6-hydroxy-3-cyclohexene-1-carboxylate synthase: BAS4750.
Step 3: 2-Succinyl-5-enolpyruvyl-6-hydroxy-3-cyclohexene-1-carboxylate => (1R,6R)-6-Hydroxy-2-succinylcyclohexa-2,4-diene-1-carboxylate. 2-Succinyl-5-enolpyruvyl-6-hydroxy-3-cyclohexene-1-carboxylate <=> (1R,6R)-6-Hydroxy-2-succinylcyclohexa-2,4-diene-1-carboxylate + Pyruvate (R08166, EC 4.2.99.20). Catalysed by 2-succinyl-6-hydroxy-2,4-cyclohexadiene-1-carboxylate synthase: BAS4749.
Step 4: (1R,6R)-6-Hydroxy-2-succinylcyclohexa-2,4-diene-1-carboxylate => 2-Succinylbenzoate. 2-Succinylbenzoate + H2O <=> (1R,6R)-6-Hydroxy-2-succinylcyclohexa-2,4-diene-1-carboxylate (R04031, EC 4.2.1.113). Catalysed by o-succinylbenzoate synthase: BAS4746.
Step 5: 2-Succinylbenzoate => 2-Succinylbenzoyl-CoA. ATP + 2-Succinylbenzoate + CoA <=> AMP + Diphosphate + 2-Succinylbenzoyl-CoA (R04030, EC 6.2.1.26). Catalysed by o-succinylbenzoate---CoA ligase: BAS4747.
Step 6: 2-Succinylbenzoyl-CoA <=> 1,4-Dihydroxy-2-naphthoyl-CoA. 2-Succinylbenzoyl-CoA <=> 1,4-Dihydroxy-2-naphthoyl-CoA + H2O (R07263, EC 4.1.3.36). Catalysed by naphthoate synthase: BAS4748.
Step 7: 1,4-Dihydroxy-2-naphthoyl-CoA => 1,4-Dihydroxy-2-naphthoate. 1,4-Dihydroxy-2-naphthoyl-CoA + H2O <=> 1,4-Dihydroxy-2-naphthoate + CoA (R07262, EC 3.1.2.28). Catalysed by 1,4-dihydroxy-2-naphthoyl-CoA hydrolase: BAS4785.
Step 8: 1,4-Dihydroxy-2-naphthoate + all-trans-Polyprenyl diphosphate => Demethylmenaquinol. all-trans-Polyprenyl diphosphate + 1,4-Dihydroxy-2-naphthoate <=> Demethylmenaquinol + Diphosphate + CO2 (R10757, EC 2.5.1.74). Catalysed by 1,4-dihydroxy-2-naphthoate polyprenyltransferase: BAS2962, BAS4752.
Step 9: Demethylmenaquinol => Menaquinol. Demethylmenaquinol + S-Adenosyl-L-methionine <=> Menaquinol + S-Adenosyl-L-homocysteine (R09736, EC 2.1.1.163). Catalysed by demethylmenaquinone methyltransferase / 2-methoxy-6-polyprenyl-1,4-benzoquinol methylase: BAS1423.

[Further reactions]
2-Methoxy-6-all-trans-polyprenyl-1,4-benzoquinol => 5-Methoxy-2-methyl-3-(all-trans-polyprenyl)benzene-1,4-diol. S-Adenosyl-L-methionine + 2-Methoxy-6-all-trans-polyprenyl-1,4-benzoquinol <=> S-Adenosyl-L-homocysteine + 5-Methoxy-2-methyl-3-(all-trans-polyprenyl)benzene-1,4-diol (R09737, EC 2.1.1.201). Catalysed by demethylmenaquinone methyltransferase / 2-methoxy-6-polyprenyl-1,4-benzoquinol methylase: BAS1423.
Phylloquinone => Phylloquinol. Phylloquinone + NADH + H+ <=> Phylloquinol + NAD+ (R03816, EC 1.6.5.2). Catalysed by NAD(P)H dehydrogenase (quinone): BAS4826, BAS3112.
Menaquinone => Menaquinol. Menaquinone + H+ + NADH <=> Menaquinol + NAD+ (R02964, EC 1.6.5.2). Catalysed by NAD(P)H dehydrogenase (quinone): BAS4826, BAS3112.
3-(4-Hydroxyphenyl)pyruvate => Homogentisate. 3-(4-Hydroxyphenyl)pyruvate + Oxygen <=> Homogentisate + CO2 (R02521, EC 1.13.11.27). Catalysed by 4-hydroxyphenylpyruvate dioxygenase: BAS0226.
2-Polyprenyl-6-methoxy-1,4-benzoquinone + S-Adenosyl-L-methionine <=> 2-Polyprenyl-3-methyl-6-methoxy-1,4-benzoquinone + S-Adenosyl-L-homocysteine (R08774). Catalysed by demethylmenaquinone methyltransferase / 2-methoxy-6-polyprenyl-1,4-benzoquinol methylase: BAS1423.

[Compounds on the reference map, across all species]
L-Tyrosine; 4-Hydroxybenzoate; p-Coumaroyl-CoA; Chorismate; Geranyl diphosphate; Geranylgeranyl diphosphate; Ubiquinol; trans-Cinnamate; Homogentisate; 4-Coumarate; Menaquinone; Isochorismate; 3-(4-Hydroxyphenyl)pyruvate; Phylloquinone; alpha-Tocopherol; gamma-Tocopherol; 2-Succinylbenzoate; 4-Hydroxybenzoyl-CoA; 2-Succinylbenzoyl-CoA; Phylloquinol; 1,4-Dihydroxy-2-naphthoate; (R)-3-(4-Hydroxyphenyl)lactate; 4-(beta-D-Glucosyloxy)benzoate; all-trans-Nonaprenyl diphosphate; Phytyl diphosphate; 2-Polyprenylphenol; (1R,6R)-6-Hydroxy-2-succinylcyclohexa-2,4-diene-1-carboxylate; Menaquinol; all-trans-Polyprenyl diphosphate; 4-Hydroxy-3-polyprenylbenzoate; Vitamin K1 epoxide; Spirodilactone; Geranylhydroquinone; 2-Phytyl-1,4-naphthoquinone; delta-Tocopherol; beta-Tocopherol; alpha-Tocotrienol; beta-Tocotrienol; gamma-Tocotrienol; delta-Tocotrienol; 1,4-Dihydroxy-2-naphthoyl-CoA; 2-Methyl-6-phytylquinol; 2,3-Dimethyl-5-phytylquinol; 2-Succinyl-5-enolpyruvyl-6-hydroxy-3-cyclohexene-1-carboxylate; Plastoquinol-9; Futalosine; Dehypoxanthine futalosine; Cyclic dehypoxanthine futalosine; 1,4-Dihydroxy-6-naphthoate; Shikonin; 2-Polyprenyl-6-hydroxyphenol; 2-Polyprenyl-6-methoxyphenol; 3,4-Dihydroxy-5-polyprenylbenzoate; 3-Methoxy-4-hydroxy-5-polyprenylbenzoate; 2-Methyl-6-solanyl-1,4-benzoquinol; Geranyl-hydroxybenzoate; 3''-Hydroxy-geranylhydroquinone; Deoxyshikonin; Dihydroechinofuran; Dihydroshikonofuran; Demethylmenaquinol; 2-Methoxy-6-all-trans-polyprenyl-1,4-benzoquinol; 5-Methoxy-2-methyl-3-(all-trans-polyprenyl)benzene-1,4-diol; 2,3-Epoxymenaquinone; 6-Geranylgeranyl-2-methylbenzene-1,4-diol; 6-Geranylgeranyl-2,3-dimethylbenzene-1,4-diol; 3-[(1-Carboxyvinyl)oxy]benzoate; 6-Amino-6-deoxyfutalosine; Demethylphylloquinol; 3-Demethylubiquinol; 2-Carboxy-1,4-naphthoquinone

The pathway described above: Ubiquinone and other terpenoid-quinone biosynthesis - Bacillus anthracis Sterne
KEGG pathway bat00130
Class: Metabolism > Metabolism of cofactors and vitamins

Ubiquinone (UQ), also called coenzyme Q, and plastoquinone (PQ) are electron carriers in oxidative phosphorylation and photosynthesis, respectively. The quinoid nucleus of ubiquinone is derived from the shikimate pathway; 4-hydroxybenzoate is directly formed from chorismate in bacteria, while it can be formed from either chorismate or tyrosine in yeast. The following biosynthesis of terpenoid moiety involves reactions of prenylation, decarboxylation, and three hydroxylations alternating with three methylations. The order of these reactions are somewhat different between bacteria and yeast. Phylloquinone (vitamin K1), menaquinone (vitamin K2), and tocopherol (vitamin E) are fat-soluble vitamins. Phylloquinone is a compound present in all photosynthetic plants serving as a cofactor for photosystem I-mediated electron transport. Menaquinone is an obligatory component of the electron-transfer pathway in bacteria.

[Modules complete in this genome]
Menaquinone biosynthesis, chorismate (+ polyprenyl-PP) => menaquinol (M00116)

[Related pathways]
Oxidative phosphorylation; Phenylalanine, tyrosine and tryptophan biosynthesis; Terpenoid backbone biosynthesis
